AGORA2 Bacillus cereus BAG4X2 1: Bile acid metabolism
Organism: Bacillus cereus BAG4X2 1
3 reactions and 22 genes.

reaction | equation | compartment | EC | gene rule | PMID
GDCABSHe: Glycodeoxycholate hydrolysis by bile salt hydrolase (EC 3.5.1.24) | Glycodeoxycholic Acid + H2O → deoxycholic acid + Glycine + H+ | extracellular space | - | WP_000874076.1 or IEA_RS02055 or IEA_RS28570 or IEA_RS12225 or IEA_RS28565 or WP_001181408.1 or IEA_RS09645 or IEA_RS10045 or WP_001240651.1 or WP_000472906.1 or WP_000540675.1 or IEA_RS02255 or WP_000403926.1 or IEA_RS16520 or WP_000135303.1 or WP_000402959.1 or IEA_RS24715 or WP_000499464.1 or WP_000716771.1 or IEA_RS04605 | -
HC01459OR: rxn03289 | 3alpha,7alpha,12alpha,24-Tetrahydroxy-5beta-cholestanoyl-CoA + NAD+ ⇌ 3alpha,7alpha,12alpha-trihydroxy-24-oxo-5beta-cholestan-26-oyl-CoA(4-) + H+ + NADH | cytosol | - | IEA_RS03065 or WP_000486372.1 | -
TDCABSHe: Taurodeoxycholate hydrolysis by bile salt hydrolase (EC 3.5.1.24) | H2O + Taurodeoxycholic acid → deoxycholic acid + Taurine | extracellular space | - | IEA_RS16520 or IEA_RS02255 or WP_000403926.1 or WP_000540675.1 or WP_000472906.1 or WP_000716771.1 or WP_000499464.1 or IEA_RS04605 or WP_000135303.1 or IEA_RS24715 or WP_000402959.1 or IEA_RS02055 or IEA_RS12225 or IEA_RS28570 or IEA_RS28565 or WP_000874076.1 or IEA_RS09645 or IEA_RS10045 or WP_001240651.1 or WP_001181408.1 | -

Genes: WP_000874076.1, IEA_RS02055, IEA_RS28570, IEA_RS12225, IEA_RS28565, WP_001181408.1, IEA_RS09645, IEA_RS10045, WP_001240651.1, WP_000472906.1, WP_000540675.1, IEA_RS02255, WP_000403926.1, IEA_RS16520, WP_000135303.1, WP_000402959.1, IEA_RS24715, WP_000499464.1, WP_000716771.1, IEA_RS04605, IEA_RS03065, WP_000486372.1